TCA cycle in an organism or community that the file does not name
Subsystem of SRR9206179.asm1 (Gibbons-Lab/2021_microbiome_course_data), a genome-scale metabolic model of an organism or community that the file does not name. It holds 5 reactions and 9 genes.
The model file names no subsystems; reactions are grouped by the subsystem or pathway that their identifiers have in BiGG, VMH, KEGG or MetaCyc, so a group may be only a fragment of its pathway.

- Fumarate + Menaquinol 6 → Menaquinone 6 + Succinate in the cytosol. FRD5 (EC 1.3.99.1), no gene assigned.
- 2-Oxoglutarate + CoA + Oxidized ferredoxin → H+ + CO2 + Reduced ferredoxin + Succinyl-CoA in the cytosol. 2-oxoglutarate synthase (rev) (EC 1.2.7.3), encoded by k141_101_78 and k141_101_79.
- ATP + Bicarbonate + Pyruvate → ADP + H+ + Oxaloacetate + Phosphate in the cytosol. Pyruvate carboxylase (EC 6.4.1.1), encoded by k141_117_23 or k141_117_24 or k141_21_93 or k141_95_29 or (k141_117_23 and k141_95_29).
- Dihydrolipoamide + NAD+ → H+ + Lipoamide + NADH in the cytosol. Pyruvate dehydrogenase (dihydrolipoamide dehydrogenase) reversible (EC 1.8.1.4), encoded by k141_107_31 or k141_31_27 or k141_79_72.
- 2-Oxoglutarate + H+ + Lipoamide ⇌ CO2 + S Succinyldihydrolipoamide in the cytosol. Oxoglutarate dehydrogenase (lipoamide) (EC 1.2.4.2), no gene assigned.

Genes: k141_101_78, k141_101_79, k141_117_23, k141_117_24, k141_21_93, k141_95_29, k141_107_31, k141_31_27, k141_79_72